Path2Models BMID000000142522: genome-scale metabolic model of Coprococcus catus GD/7
Generated automatically from KEGG and MetaCyc with the SuBliMinaL Toolbox for the Path2Models project (PMID 24180668). The file also holds 747 placeholder transport steps without genes, one for each metabolite, which are not listed.

The model has 696 reactions, 1436 metabolites and 406 genes. Metabolites by compartment: intracellular 702, extracellular 701, biomass 33.
The model assigns no subsystems; reactions are grouped by the KEGG pathway of their KEGG reaction, so a group may be only a fragment of its pathway. Arrows are two-way because the pipeline did not curate directions.

Subsystems (reactions, genes):
- Purine metabolism: 68, 47
- Pyrimidine metabolism: 55, 38
- Fatty acid biosynthesis: 42, 9
- Glycolysis / Gluconeogenesis: 34, 28
- Arginine and proline metabolism: 34, 25
- Porphyrin and chlorophyll metabolism: 29, 19
- Pyruvate metabolism: 28, 29
- Cysteine and methionine metabolism: 27, 19
- Valine, leucine and isoleucine biosynthesis: 24, 12
- Carbon fixation pathways in prokaryotes: 23, 36
- Aminoacyl-tRNA biosynthesis: 23, 24
- Phenylalanine, tyrosine and tryptophan biosynthesis: 22, 15
- Alanine, aspartate and glutamate metabolism: 21, 22
- One carbon pool by folate: 21, 12
- Folate biosynthesis: 21, 11
- Citrate cycle (TCA cycle): 20, 17
- Glycine, serine and threonine metabolism: 19, 19
- Methane metabolism: 18, 22
- Reactions with no subsystem: 18, 24
- Pentose phosphate pathway: 17, 18
- Amino sugar and nucleotide sugar metabolism: 17, 16
- Terpenoid backbone biosynthesis: 17, 12
- Carbon fixation in photosynthetic organisms: 16, 16
- Nicotinate and nicotinamide metabolism: 16, 10
- Starch and sucrose metabolism: 14, 11
- Glycerophospholipid metabolism: 14, 12
- Butanoate metabolism: 13, 22
- Pantothenate and CoA biosynthesis: 13, 15
- Lysine biosynthesis: 13, 17
- Peptidoglycan biosynthesis: 13, 11
- Glyoxylate and dicarboxylate metabolism: 12, 15
- Propanoate metabolism: 11, 14
- Galactose metabolism: 10, 10
- Valine, leucine and isoleucine degradation: 10, 6
- Nitrogen metabolism: 10, 10
- Histidine metabolism: 10, 10
- Thiamine metabolism: 10, 10
- Fructose and mannose metabolism: 9, 10
- Glutathione metabolism: 9, 4
- Selenocompound metabolism: 9, 7
- Riboflavin metabolism: 9, 5
- Vitamin B6 metabolism: 9, 4
- Biotin metabolism: 9, 6
- Glycerolipid metabolism: 7, 7
- Streptomycin biosynthesis: 7, 8
- Pentose and glucuronate interconversions: 6, 6
- Phenylalanine metabolism: 6, 8
- Biosynthesis of unsaturated fatty acids: 5, 5
- Fatty acid degradation: 5, 11
- Benzoate degradation: 5, 13
- Cyanoamino acid metabolism: 5, 3
- Inositol phosphate metabolism: 4, 2
- Ascorbate and aldarate metabolism: 4, 4
- D-Glutamine and D-glutamate metabolism: 4, 7
- C5-Branched dibasic acid metabolism: 4, 7
- Tyrosine metabolism: 4, 3
- Taurine and hypotaurine metabolism: 4, 7
- Polyketide sugar unit biosynthesis: 4, 5
- Lysine degradation: 3, 10
- Tryptophan metabolism: 3, 10
- Sulfur metabolism: 3, 3
- Glucosinolate biosynthesis: 3, 1
- Ubiquinone and other terpenoid-quinone biosynthesis: 3, 3
- Chloroalkane and chloroalkene degradation: 3, 3
- Synthesis and degradation of ketone bodies: 2, 3
- beta-Alanine metabolism: 2, 2
- Novobiocin biosynthesis: 2, 3
- Isoquinoline alkaloid biosynthesis: 2, 2
- Tropane, piperidine and pyridine alkaloid biosynthesis: 2, 2
- D-Alanine metabolism: 2, 2
- Naphthalene degradation: 2, 1
- Primary bile acid biosynthesis: 2, 1
- Aminobenzoate degradation: 2, 5
- Fatty acid elongation: 1, 2
- Caprolactam degradation: 1, 5
- Dioxin degradation: 1, 1
- Xylene degradation: 1, 1
- Benzoxazinoid biosynthesis: 1, 1
- Butirosin and neomycin biosynthesis: 1, 1
- Biosynthesis of vancomycin group antibiotics: 1, 1
- Tetracycline biosynthesis: 1, 2
- Aflatoxin biosynthesis: 1, 2
- Arachidonic acid metabolism: 1, 1
- Zeatin biosynthesis: 1, 1
- N-Glycan biosynthesis: 1, 1
- Phosphonate and phosphinate metabolism: 1, 1
- Biosynthesis of ansamycins: 1, 1
- Styrene degradation: 1, 2
- Nitrotoluene degradation: 1, 2

Biomass reaction BIOMASS_REACTION: glycine + L-tyrosine zwitterion + L-aspartate(1-) + L-lysinium(1+) + L-threonine zwitterion + L-isoleucine zwitterion + L-leucine zwitterion + L-valine zwitterion + L-argininium(1+) + L-asparagine zwitterion + glutamate(1-) + L-glutamine zwitterion + L-proline + L-histidine zwitterion + L-alanine zwitterion + L-serine + L-cysteine zwitterion + L-methionine zwitterion + L-phenylalanine + L-tryptophan zwitterion + AMP + GMP(3-) + CMP + UMP(2-) + dAMP + dGMP(2-) + dCMP(2-) + dTMP + glycogen + ATP => ADP + phosphate + biomass